AP024503 (sDiegoMart/coralme): Tyrosine metabolism
Organism: an organism or community that the file does not name
6 reactions and 5 genes.
The model file names no subsystems; reactions are grouped by the subsystem or pathway that their identifiers have in BiGG, VMH, KEGG or MetaCyc, so a group may be only a fragment of its pathway.

- O2 + Homogentisate => H+ + 4 Maleylacetoacetate in the cytosol. Homogentisateoxygen 1 2 oxidoreductase  decyclizing (EC 1.13.11.5), encoded by G_PA14_38510. Rhea 15449, 15450; KEGG R02519; MetaNetX MNXR100628.
- 4 Maleylacetoacetate => 4 Fumarylacetoacetate in the cytosol. Maleylacetoacetate isomerase (EC 5.2.1.2, 5.2.1.4), encoded by G_PA14_38550. Rhea 14817, 14818; KEGG R03181; MetaNetX MNXR101325.
- H2O + 4 Fumarylacetoacetate => H+ + Acetoacetate + Fumarate in the cytosol. Fumarylacetoacetase (EC 3.7.1.2), encoded by G_PA14_38530. Rhea 10244, 10245; KEGG R01364; MetaNetX MNXR99706.
- 2-Hydroxyhepta-2-4-dienedioate <=> 2-Oxohept-3-ene-1,7-dioate in the cytosol. 2-hydroxyhepta-2,4-diene-1,7-dioate isomerase (EC 4.1.1.68, 5.3.3.-), encoded by G_PA14_10640. MetaNetX MNXR143163.
- H2O + 2-Oxohept-3-ene-1,7-dioate => 2,4-Dihydroxyhept-2-enedioate in the cytosol. 2-oxo-hept-3-ene-1,7-dioate hydratase (EC 4.2.1.-), encoded by G_PA14_10590. KEGG R04132; MetaNetX MNXR143260.
- H2O + O2 + Tyramine <=> Hydrogen peroxide + Ammonium + 4-Hydroxyphenylacetaldehyde in the cytosol. TYRDH (EC 1.4.3.4, 1.4.3.22, 1.4.9.2, 1.4.3.21, 1.4.99.4), no gene assigned. Rhea 30593, 30594; KEGG R02382; MetaNetX MNXR104996.